# Cardiolipin Biosynthesis CL(16:1(9Z)/22:5(4Z,7Z,10Z,13Z,16Z)/18:4(6Z,9Z,12Z,15Z)/22:5(7Z,10Z,13Z,16Z,19Z)) (SMP0211431)

Organism: Homo sapiens
Category: Metabolic

## Summary
Cardiolipin (CL) is an important component of the inner mitochondrial membrane where it constitutes about 20% of the total lipid composition. It is essential for the optimal function of numerous enzymes that are involved in mitochondrial energy metabolism (Wikipedia). Cardiolipin biosynthesis occurs mainly in the mitochondria, but there also exists an alternative synthesis route for CDP-diacylglycerol that takes place in the endoplasmic reticulum. This second route may supplement this pathway. All membrane-localized enzymes are coloured dark green in the image. First, dihydroxyacetone phosphate (or glycerone phosphate) from glycolysis is used by the cytosolic enzyme glycerol-3-phosphate dehydrogenase [NAD(+)] to synthesize sn-glycerol 3-phosphate. Second, the mitochondrial outer membrane enzyme glycerol-3-phosphate acyltransferase esterifies an acyl-group to the sn-1 position of sn-glycerol 3-phosphate to form 1-acyl-sn-glycerol 3-phosphate (lysophosphatidic acid or LPA). Third, the enzyme 1-acyl-sn-glycerol-3-phosphate acyltransferase converts LPA into phosphatidic acid (PA or 1,2-diacyl-sn-glycerol 3-phosphate) by esterifying an acyl-group to the sn-2 position of the glycerol backbone. PA is then transferred to the inner mitochondrial membrane to continue cardiolipin synthesis. Fourth, magnesium-dependent phosphatidate cytidylyltransferase catalyzes the conversion of PA into CDP-diacylglycerol. Fifth, CDP-diacylglycerol--glycerol-3-phosphate 3-phosphatidyltransferase synthesizes phosphatidylglycerophosphate (PGP). Sixth, phosphatidylglycerophosphatase and protein-tyrosine phosphatase dephosphorylates PGP to form phosphatidylglycerol (PG). Last, cardiolipin synthase catalyzes the synthesis of cardiolipin by transferring a phosphatidyl group from a second CDP-diacylglycerol to PG. It requires a divalent metal cation cofactor.

## Reactions among these elements
1. Dihydroxyacetone phosphate + NADH => Glycerol 3-phosphate + NAD; catalyst: Glycerol-3-phosphate dehydrogenase [NAD(+)], cytoplasmic (GPD1)
2. LysoPA(16:1(9Z)/0:0) + Osbondoyl-CoA => PA(16:1(9Z)/22:5(4Z,7Z,10Z,13Z,16Z)) + Coenzyme A; catalyst: 1-Acyl-sn-glycerol-3-phosphate acyltransferase epsilon (AGPAT5)
3. Cytidine triphosphate + PA(16:1(9Z)/22:5(4Z,7Z,10Z,13Z,16Z)) => Pyrophosphate + CDP-DG(16:1(9Z)/22:5(4Z,7Z,10Z,13Z,16Z)); catalyst: Phosphatidate cytidylyltransferase 2 (CDS2)
4. CDP-DG(16:1(9Z)/22:5(4Z,7Z,10Z,13Z,16Z)) + Glycerol 3-phosphate => PGP(16:1(9Z)/22:5(4Z,7Z,10Z,13Z,16Z)) + Cytidine monophosphate; catalyst: CDP-diacylglycerol--glycerol-3-phosphate 3-phosphatidyltransferase, mitochondrial (PGS1)

## Proteins
Glycerol-3-phosphate dehydrogenase [NAD(+)], cytoplasmic (GPD1, P21695); 1-Acyl-sn-glycerol-3-phosphate acyltransferase epsilon (AGPAT5, Q9NUQ2); Phosphatidate cytidylyltransferase 2 (CDS2, O95674); CDP-diacylglycerol--glycerol-3-phosphate 3-phosphatidyltransferase, mitochondrial (PGS1, Q32NB8); Phosphatidylglycerophosphatase and protein-tyrosine phosphatase 1 (PTPMT1, Q8WUK0); Glycerol-3-phosphate acyltransferase

## Genes in the diagram
GPAM

## Metabolites
CDP-DG(16:1(9Z)/22:5(4Z,7Z,10Z,13Z,16Z)); Coenzyme A; Cytidine monophosphate; Cytidine triphosphate; Dihydroxyacetone phosphate; Glycerol 3-phosphate; Hydrogen Ion; LysoPA(16:1(9Z)/0:0); NAD; NADH; Osbondoyl-CoA; PA(16:1(9Z)/22:5(4Z,7Z,10Z,13Z,16Z)); PG(16:0/16:0); PGP(16:1(9Z)/22:5(4Z,7Z,10Z,13Z,16Z)); Phosphate; Pyrophosphate; Water

## References
PMID 16678169, PMID 21173190, PMID 22409430, PMID 18238778, PMID 16460752, PMID 24549054, PMID 7772607, PMID 14702039, PMID 17974005